AGORA2 Salmonella enterica subsp enterica serovar Dublin str SL1438, a genome-scale metabolic model of Salmonella enterica subsp enterica serovar Dublin str SL1438: subsystems with one or two reactions

Polycyclic aromatic hydrocarbon degradation
1. Salicylate hydroxylase (EC 1.14.13.1)
   1-Hydroxy-2-naphthoate + 2 H+ + NADH + O2 → 1,2-Naphthalenediol + CO2 + H2O + NAD+  (cytosol)
   Genes: WP_000150106.1
2. salicylate,NADH:oxygen oxidoreductase (1-hydroxylating, decarboxylating), EC 1.14.13.1
   H+ + NADH + O2 + Salicylic acid, o-Hydroxybenzoic acid → Catechol + CO2 + H2O + NAD+  (cytosol)
   Genes: WP_000150106.1

Chlorocyclohexane and chlorobenzene degradation
1. 2-chloro-2,5-dihydro-5-oxofuran-2-acetate lyase (decyclizing)
   2-Chloro-cis,cis-muconate + H+ ⇌ Hydrochloric Acid + trans-4-Carboxymethylenebut-2-en-4-olide  (cytosol)
   Genes: WP_001129708.1
2. (2R)-2-chloro-2,5-dihydro-5-oxofuran-2-acetate lyase (ring-opening)
   2-Chloro-2,5-dihydro-5-oxofuran-2-acetate ⇌ 3-Chloro-cis,cis-muconate + H+  (cytosol)
   Genes: WP_001129708.1

Toluene degradation
1. (3S)-3-Hydroxyacyl-CoA:NAD+ oxidoreductase
   (Hydroxymethylphenyl)succinyl-CoA + NAD+ ⇌ Benzoylsuccinyl-CoA + H+ + NADH  (cytosol)
   Genes: SEEDSL_RS33515 or SEEDSL_RS44765
2. 4-Carboxymethyl-4-methylbut-2-en-1,4-olide methylmutase
   4-Methylmuconolactone ⇌ 3-Methylmuconolactone  (cytosol)
   Genes: WP_000098736.1

Carbon fixation pathways in prokaryotes
1. 3-Hydroxypropionyl-CoA hydro-lyase
   3-hydroxypropanoyl-CoA(4-) ⇌ H2O + acryloyl-CoA(4-)  (cytosol)
   Genes: (SEEDSL_RS33515 or SEEDSL_RS44765) or (SEEDSL_RS48260 or WP_001069124.1)

alpha-Linolenic acid metabolism
1. 8-[(1R,2R)-3-oxo-2-{(Z)-pent-2-enyl}cyclopentyl]octanoate:NADP+ 4-oxidoreductase
   8-[(1R,2R)-3-Oxo-2-{(Z)-pent-2-enyl}cyclopentyl]octanoate + NADP+ ⇌ 9(S),13(S)-12-Oxo-PDA + H+ + NADPH  (cytosol)
   Genes: WP_000814354.1

Glycine, serine and threonine metabolism
1. 2-Aminobut-2-enoate aminohydrolase (spontaneous)
   2-Aminobut-2-enoate + H2O ⇌ 2-Oxobutanoate + Ammonium  (cytosol)
   Genes: SEEDSL_RS47930

Phosphonate and phosphinate metabolism
1. 2 aminoethylphosphonate pyruvate transaminase, EC 2.6.1.37
   (2-Aminoethyl)phosphonate + Pyruvate → L-alanine + Phosphonoacetaldehyde  (cytosol)
   Genes: SEEDSL_RS39655

Atrazine degradation
1. biuret amidohydrolase
   Biuret + H2O ⇌ Allophanate + Ammonium  (cytosol)
   Genes: WP_000114987.1 or SEEDSL_RS40675
2. Biuret amidohydrolase
   Biuret + H2O + H+ ⇌ CO2 + Ammonium + Urea  (cytosol)
   Genes: WP_000114987.1 or SEEDSL_RS40675

Transport, extracellular
1. Benzamide diffusion extracellular to periplasm
   Benzamide [extracellular space] ⇌ Benzamide [periplasm]

Benzoate degradation
1. 1,2-dihydrodihydroxybenzoate dehydrogenase, EC 1.3.1.25
   cis-1,2-dihydroxycyclohexa-3,5-diene-1-carboxylate + NAD+ → Catechol + CO2 + H+ + NADH  (cytosol)
   Genes: WP_001112177.1
2. 4-Carboxy-2-hydroxymuconate semialdehyde Hydrolase
   4-Carboxy-2-hydroxymuconate semialdehyde + H2O ⇌ 4-Carboxy-2-oxo-4-pentenoate + Formate + H+  (cytosol)
   Genes: SEEDSL_RS43295

C5-branched dibasic acid metabolism
1. (3S)-citryl-CoA oxaloacetate-lyase (acetyl-CoA-forming)
   (3S)-Citryl-CoA ⇌ Acetyl-CoA + H+ + Oxaloacetate  (cytosol)
   Genes: WP_000478653.1 or SEEDSL_RS35760

Oxidative phosphorylation
1. Cytochrome c peroxidase, EC 1.11.1.5
   2 Ferrocytochrome C + Hydrogen peroxide + 2 H+ → 2 Ferricytochrome c + 2 H2O  (cytosol)
   Genes: WP_000724474.1
2. Inorganic Diphosphatase, EC 3.6.1.1
   H2O + Diphosphate → H+ + 2 phosphate  (cytosol)
   Genes: (SEEDSL_RS26780 or WP_000055079.1) or WP_001231952.1

Biosynthesis of siderophore group nonribosomal peptides
1. isochorismatase, EC 3.3.2.1
   H2O + Isochorismate → 2,3-Dihydro-2,3-dihydroxybenzoate + Pyruvate  (cytosol)
   Genes: SEEDSL_RS29335 or WP_001007166.1
2. 2,3-dihydro-2,3-dihydroxybenzoate dehydrogenase, EC 1.3.1.28
   2,3-Dihydro-2,3-dihydroxybenzoate + NAD+ ⇌ 2,3-Dihydroxybenzoate + H+ + NADH  (cytosol)
   Genes: SEEDSL_RS29330

Nicotine degradation
1. 2,6-dihydroxypseudooxynicotine hydrolase
   2,6-Dihydroxypseudooxynicotine + H2O ⇌ 2,6-Dihydroxypyridine + 4-Methylaminobutyrate + H+  (cytosol)
   Genes: SEEDSL_RS43295
2. 2,3-Dimethylmalate pyruvate-lyase
   2,3-Dimethylmalate ⇌ Propionate + Pyruvate  (cytosol)
   Genes: WP_000640013.1

tRNA Charging
1. glutamyl-tRNA reductase, EC 1.2.1.70
   L-Glutamyl-tRNA(Glu) + H+ + NADPH → L-Glutamate 1-semialdehyde + NADP+ + tRNA (Glu)  (cytosol)
   Genes: SEEDSL_RS32445 or WP_000173208.1
2. Glutamyl-tRNA synthetase, EC 6.1.1.17
   ATP + L-glutamate + tRNA (Glu) → AMP + L-Glutamyl-tRNA(Glu) + Diphosphate  (cytosol)
   Genes: SEEDSL_RS44615

Inorganic ion metabolism
1. Hg:NADP+ oxidoreductase
   Mercury + NADP+ ⇌ H+ + Hg2+ + NADPH  (cytosol)
   Genes: SEEDSL_RS43420

Xylene degradation
1. 2-Hydroxy-6-oxo-7-methylocta-2,4-dienoate acylhydrolase
   2-Hydroxy-6-oxo-7-methylocta-2,4-dienoate + H2O ⇌ H+ + Isobutyrate, 2-Methylpropanoate + 2-Oxopent-4-enoate  (cytosol)
   Genes: SEEDSL_RS43295
2. 2-hydroxymuconic semi-aldehyde (m-xylene)
   Acetate + H+ + 2-Oxopent-4-enoate ⇌ 2-Hydroxy-6-oxo-hept-2,4-dienoate + H2O  (cytosol)
   Genes: SEEDSL_RS43295

Arachidonic acid metabolism
1. Glutathione Peroxidase, EC 1.11.1.9
   5(S)-HPETE(1-) + 2 Reduced glutathione → 5(S)-HETE + Oxidized glutathione + H2O  (cytosol)
   Genes: SEEDSL_RS35030 or WP_001181565.1

Histone phosphorylation
1. [Protein]-L-serine epimerase
   Protein serine ⇌ [Protein]-D-serine  (cytosol)
   Genes: SEEDSL_RS30085 or WP_000201805.1
2. ATP:protein-L-histidine N(pi)-phosphotransferase
   ATP + Protein histidine → ADP + H+ + Protein N-pros-phosphohistidine  (cytosol)
   Genes: SEEDSL_RS45015 or WP_000095689.1 or SEEDSL_RS31915

Limonene and pinene degradation
1. cis-2-Methyl-5-isopropylhexa-2,5-dienal dehydrogenase
   cis-2-Methyl-5-isopropylhexa-2,5-dienal + H2O + NAD+ ⇌ cis-2-Methyl-5-isopropylhexa-2,5-dienoic acid + 2 H+ + NADH  (cytosol)
   Genes: SEEDSL_RS45940 or WP_001289141.1 or WP_000799940.1
2. trans-2-Methyl-5-isopropylhexa-2,5-dienal dehydrogenase
   H2O + NAD+ + trans-2-Methyl-5-isopropylhexa-2,5-dienal ⇌ 2 H+ + NADH + trans-2-Methyl-5-isopropylhexa-2,5-dienoic acid  (cytosol)
   Genes: WP_000799940.1 or WP_001289141.1 or SEEDSL_RS45940

Alkaloid synthesis
1. N-Methylputrescine:Oxygen Oxidoreductase (Deaminating), EC 1.4.3.6
   N-methylputrescinium(2+) + O2 → 1-methylpyrrolinium + Hydrogen peroxide + Ammonium  (cytosol)
   Genes: WP_001094307.1

Chloroalkane and chloroalkene degradation
1. 3-Oxopropanoate hydro-lyase
   3-oxopropanoate ⇌ H2O + Propynoate  (cytosol)
   Genes: WP_000157764.1

D-Arginine and D-ornithine metabolism
1. Ornithine racemase
   Ornithine ⇌ D-ornithinium(1+)  (cytosol)
   Genes: SEEDSL_RS44765 or SEEDSL_RS33515

Oxalate metabolism
1. Oxalate:CoA ligase (AMP-forming), EC 6.2.1.8
   ATP + CoA + H+ + oxalate(2-) ⇌ AMP + oxalyl-CoA + Diphosphate  (cytosol)
   Genes: WP_000153654.1 or SEEDSL_RS43325

Cyanoamino acid metabolism
1. (Z)-phenylacetaldehyde-oxime hydro-lyase
   (Z)-Phenylacetaldehyde oxime ⇌ Benzyl cyanide + H2O  (cytosol)
   Genes: SEEDSL_RS27585 or WP_000197910.1 or WP_000976814.1 or SEEDSL_RS32320 or SEEDSL_RS30215

Aminophosphonate metabolism
1. phosphonoacetaldehyde hydrolase, EC 3.11.1.1
   H2O + Phosphonoacetaldehyde → Acetaldehyde + phosphate  (cytosol)
   Genes: SEEDSL_RS39660 or WP_001675137.1

CoA catabolism
1. (R)-Pantetheine Amidohydrolase, EC 3.5.1.92
   H2O + pantetheine → cysteaminium + (R)-Pantothenate  (cytosol)
   Genes: WP_000368464.1 or SEEDSL_RS35190
2. ATP:Pantothenate 4-Phosphotransferase, EC 2.7.1.33
   N-[(R)-pantothenoyl]-L-cysteinate + ATP ⇌ N-((R)-4-Phosphopantothenoyl)-L-cysteine + ADP + H+  (cytosol)
   Genes: SEEDSL_RS41050

Lipoate metabolism
1. RE1944, EC 2.3.1.65
   ATP + Lipoate ⇌ lipoyl-AMP(1-) + Diphosphate  (cytosol)
   Genes: SEEDSL_RS26100 or SEEDSL_RS26105

Phosphatidylinositol phosphate metabolism
1. RE3270C
   H2O + 1-phosphatidyl-1D-myo-inositol 3-phosphate(3-) ⇌ 1-phosphatidyl-1D-myo-inositol(1-) + phosphate  (cytosol)
   Genes: WP_000106854.1

Carbon fixation in photosynthetic organisms
1. Sedoheptulose 1,7-bisphosphate 1-phosphohydrolase
   H2O + Sedoheptulose 1,7-bisphosphate → phosphate + Sedoheptulose 7-phosphate  (cytosol)
   Genes: SEEDSL_RS43525

Isoquinoline alkaloid biosynthesis
1. S-Adenosyl-L-methionine:unsaturated-phospholipid methyltransferase
   S-Adenosyl-L-methionine + Phospholipid olefinic fatty acid ⇌ S-Adenosyl-L-homocysteine + H+ + Phospholipid methylene fatty acid  (cytosol)
   Genes: SEEDSL_RS33575

Bile acid synthesis
1. Alcohol Dehydrogenase Bile Acid Biosynthesis
   NAD+ + 5beta-cholestane-3alpha,7alpha,26-triol ⇌ H+ + NADH + 3alpha,7alpha-dihydroxy-5beta-cholestan-26-al  (cytosol)
   Genes: SEEDSL_RS38745 or WP_000152558.1 or SEEDSL_RS26530 or WP_000645184.1 or SEEDSL_RS34005